Reactions with no subsystem in Saccharomyces cerevisiae S288C (part 113 of 121)
Subsystem of pcSecYeast_NG (edkerk/pcSecYeastSpecies), a genome-scale metabolic model of Saccharomyces cerevisiae S288C. It holds 21536 reactions and 874 genes.

20770. YIL075C Misfolding
   YIL075C_misfolding => YIL075C_subunit  (cytoplasm)

20771. r_YIL075C_subunit_degradation
   1228 H2O + 1228 ATP + YIL075C_subunit => 1228 H+ + 1228 phosphate + 60 L-glutamate + 22 L-methionine + 88 L-alanine + 31 L-glutamine + 1228 ADP + 58 L-aspartate + 60 L-glycine + 33 L-arginine + 52 L-asparagine + 68 L-serine + 8 L-cysteine + 12 L-histidine + 55 L-isoleucine + 28 L-proline + 56 L-threonine + 5 L-tryptophan + 34 L-tyrosine + 104 L-leucine + 75 L-lysine + 38 L-phenylalanine + 59 L-valine  (cytoplasm)

20772. YIL133C folding into c
   YIL133C_peptide => YIL133C_folding  (cytoplasm)

20773. YIL133C Misfolding
   YIL133C_folding => YIL133C_misfolding  (cytoplasm)

20774. YIL133C Misfolding
   YIL133C_misfolding => YIL133C_subunit  (cytoplasm)

20775. r_YIL133C_subunit_degradation
   258 H2O + 258 ATP + YIL133C_subunit => 258 H+ + 258 phosphate + 10 L-glutamate + 3 L-methionine + 24 L-alanine + 4 L-glutamine + 258 ADP + 5 L-aspartate + 13 L-glycine + 16 L-arginine + 5 L-asparagine + 11 L-serine + 4 L-histidine + 5 L-isoleucine + 8 L-proline + 8 L-threonine + L-tryptophan + 8 L-tyrosine + 18 L-leucine + 26 L-lysine + 9 L-phenylalanine + 22 L-valine  (cytoplasm)

20776. YIR012W folding into c
   YIR012W_peptide => YIR012W_folding  (cytoplasm)

20777. YIR012W Misfolding
   YIR012W_folding => YIR012W_misfolding  (cytoplasm)

20778. YIR012W Misfolding
   YIR012W_misfolding => YIR012W_subunit  (cytoplasm)

20779. r_YIR012W_subunit_degradation
   560 H2O + 560 ATP + YIR012W_subunit => 560 H+ + 560 phosphate + 38 L-glutamate + 13 L-methionine + 24 L-alanine + 20 L-glutamine + 560 ADP + 27 L-aspartate + 37 L-glycine + 5 L-arginine + 22 L-asparagine + 32 L-serine + 11 L-cysteine + 12 L-histidine + 23 L-isoleucine + 13 L-proline + 30 L-threonine + 8 L-tryptophan + 5 L-tyrosine + 38 L-leucine + 18 L-lysine + 20 L-phenylalanine + 36 L-valine  (cytoplasm)

20780. YJL001W folding into c
   YJL001W_peptide => YJL001W_folding  (cytoplasm)

20781. YJL001W Misfolding
   YJL001W_folding => YJL001W_misfolding  (cytoplasm)

20782. YJL001W Misfolding
   YJL001W_misfolding => YJL001W_subunit  (cytoplasm)

20783. r_YJL001W_subunit_degradation
   279 H2O + 279 ATP + YJL001W_subunit => 279 H+ + 279 phosphate + 12 L-glutamate + 5 L-methionine + 17 L-alanine + 6 L-glutamine + 279 ADP + 14 L-aspartate + 20 L-glycine + 8 L-arginine + 8 L-asparagine + 16 L-serine + 4 L-cysteine + 4 L-histidine + 17 L-isoleucine + 4 L-proline + 17 L-threonine + 2 L-tryptophan + 12 L-tyrosine + 14 L-leucine + 14 L-lysine + 6 L-phenylalanine + 16 L-valine  (cytoplasm)

20784. YJL122W folding into c
   YJL122W_peptide => YJL122W_folding  (cytoplasm)

20785. YJL122W Misfolding
   YJL122W_folding => YJL122W_misfolding  (cytoplasm)

20786. YJL122W Misfolding
   YJL122W_misfolding => YJL122W_subunit  (cytoplasm)

20787. r_YJL122W_subunit_degradation
   227 H2O + 227 ATP + YJL122W_subunit => 227 H+ + 227 phosphate + 10 L-glutamate + 3 L-methionine + 13 L-alanine + 7 L-glutamine + 227 ADP + 8 L-aspartate + 9 L-glycine + 9 L-arginine + 12 L-asparagine + 21 L-serine + 3 L-histidine + 8 L-isoleucine + 6 L-proline + 11 L-threonine + L-tryptophan + 2 L-tyrosine + 19 L-leucine + 23 L-lysine + 3 L-phenylalanine + 8 L-valine  (cytoplasm)

20788. YJL136C folding into c
   YJL136C_peptide => YJL136C_folding  (cytoplasm)

20789. YJL136C Misfolding
   YJL136C_folding => YJL136C_misfolding  (cytoplasm)

20790. YJL136C Misfolding
   YJL136C_misfolding => YJL136C_subunit  (cytoplasm)

20791. r_YJL136C_subunit_degradation
   113 H2O + 113 ATP + YJL136C_subunit => 113 H+ + 113 phosphate + 6 L-glutamate + 2 L-methionine + 7 L-alanine + 3 L-glutamine + 113 ADP + 7 L-aspartate + 6 L-glycine + 7 L-arginine + 6 L-asparagine + 8 L-serine + L-cysteine + L-histidine + 5 L-isoleucine + 2 L-proline + 2 L-threonine + L-tryptophan + 5 L-tyrosine + 7 L-leucine + 5 L-lysine + 7 L-valine  (cytoplasm)

20792. YJL177W folding into c
   YJL177W_peptide => YJL177W_folding  (cytoplasm)

20793. YJL177W Misfolding
   YJL177W_folding => YJL177W_misfolding  (cytoplasm)

20794. YJL177W Misfolding
   YJL177W_misfolding => YJL177W_subunit  (cytoplasm)

20795. r_YJL177W_subunit_degradation
   239 H2O + 239 ATP + YJL177W_subunit => 239 H+ + 239 phosphate + 10 L-glutamate + 2 L-methionine + 27 L-alanine + 12 L-glutamine + 239 ADP + 3 L-aspartate + 10 L-glycine + 19 L-arginine + 8 L-asparagine + 14 L-serine + 4 L-histidine + 8 L-isoleucine + 5 L-proline + 11 L-threonine + 2 L-tryptophan + 6 L-tyrosine + 10 L-leucine + 17 L-lysine + 5 L-phenylalanine + 12 L-valine  (cytoplasm)

20796. YJL189W folding into c
   YJL189W_peptide => YJL189W_folding  (cytoplasm)

20797. YJL189W Misfolding
   YJL189W_folding => YJL189W_misfolding  (cytoplasm)

20798. YJL189W Misfolding
   YJL189W_misfolding => YJL189W_subunit  (cytoplasm)

20799. r_YJL189W_subunit_degradation
   66 H2O + 66 ATP + YJL189W_subunit => 66 H+ + 66 phosphate + 4 L-methionine + 5 L-alanine + 4 L-glutamine + 66 ADP + 9 L-arginine + 6 L-asparagine + L-serine + 4 L-isoleucine + 2 L-proline + 3 L-threonine + 2 L-tryptophan + L-tyrosine + 2 L-leucine + 8 L-lysine + L-phenylalanine  (cytoplasm)

20800. YJL190C folding into c
   YJL190C_peptide => YJL190C_folding  (cytoplasm)

20801. YJL190C Misfolding
   YJL190C_folding => YJL190C_misfolding  (cytoplasm)

20802. YJL190C Misfolding
   YJL190C_misfolding => YJL190C_subunit  (cytoplasm)

20803. r_YJL190C_subunit_degradation
   169 H2O + 169 ATP + YJL190C_subunit => 169 H+ + 169 phosphate + 6 L-glutamate + 4 L-methionine + 8 L-alanine + 5 L-glutamine + 169 ADP + 5 L-aspartate + 11 L-glycine + 9 L-arginine + 7 L-asparagine + 8 L-serine + L-cysteine + 4 L-histidine + 13 L-isoleucine + 3 L-proline + 5 L-threonine + L-tryptophan + 4 L-tyrosine + 10 L-leucine + 11 L-lysine + 5 L-phenylalanine + 11 L-valine  (cytoplasm)

20804. YJL191W folding into c
   YJL191W_peptide => YJL191W_folding  (cytoplasm)

20805. YJL191W Misfolding
   YJL191W_folding => YJL191W_misfolding  (cytoplasm)

20806. YJL191W Misfolding
   YJL191W_misfolding => YJL191W_subunit  (cytoplasm)

20807. r_YJL191W_subunit_degradation
   179 H2O + 179 ATP + YJL191W_subunit => 179 H+ + 179 phosphate + 4 L-glutamate + 4 L-methionine + 18 L-alanine + 4 L-glutamine + 179 ADP + 9 L-aspartate + 15 L-glycine + 15 L-arginine + 3 L-asparagine + 8 L-serine + L-cysteine + 2 L-histidine + 6 L-isoleucine + 5 L-proline + 11 L-threonine + 2 L-tyrosine + 7 L-leucine + 9 L-lysine + 3 L-phenylalanine + 13 L-valine  (cytoplasm)

20808. YJR094W_A folding into c
   YJR094W_A_peptide => YJR094W_A_folding  (cytoplasm)

20809. YJR094W_A Misfolding
   YJR094W_A_folding => YJR094W_A_misfolding  (cytoplasm)

20810. YJR094W_A Misfolding
   YJR094W_A_misfolding => YJR094W_A_subunit  (cytoplasm)

20811. r_YJR094W_A_subunit_degradation
   119 H2O + 119 ATP + YJR094W_A_subunit => 119 H+ + 119 phosphate + 3 L-glutamate + 3 L-methionine + 11 L-alanine + 3 L-glutamine + 119 ADP + L-aspartate + 9 L-glycine + 10 L-arginine + 6 L-serine + 5 L-cysteine + L-histidine + 4 L-isoleucine + 9 L-threonine + L-tryptophan + 4 L-tyrosine + 3 L-leucine + 11 L-lysine + L-phenylalanine + 8 L-valine  (cytoplasm)

20812. YJR123W folding into c
   YJR123W_peptide => YJR123W_folding  (cytoplasm)

20813. YJR123W Misfolding
   YJR123W_folding => YJR123W_misfolding  (cytoplasm)

20814. YJR123W Misfolding
   YJR123W_misfolding => YJR123W_subunit  (cytoplasm)

20815. r_YJR123W_subunit_degradation
   292 H2O + 292 ATP + YJR123W_subunit => 292 H+ + 292 phosphate + 20 L-glutamate + 4 L-methionine + 24 L-alanine + 11 L-glutamine + 292 ADP + 10 L-aspartate + 10 L-glycine + 17 L-arginine + 13 L-asparagine + 9 L-serine + L-cysteine + 2 L-histidine + 17 L-isoleucine + 9 L-proline + 16 L-threonine + L-tryptophan + 3 L-tyrosine + 14 L-leucine + 15 L-lysine + 7 L-phenylalanine + 23 L-valine  (cytoplasm)

20816. YJR145C folding into c
   YJR145C_peptide => YJR145C_folding  (cytoplasm)

20817. YJR145C Misfolding
   YJR145C_folding => YJR145C_misfolding  (cytoplasm)

20818. YJR145C Misfolding
   YJR145C_misfolding => YJR145C_subunit  (cytoplasm)

20819. r_YJR145C_subunit_degradation
   339 H2O + 339 ATP + YJR145C_subunit => 339 H+ + 339 phosphate + 9 L-glutamate + 4 L-methionine + 15 L-alanine + 5 L-glutamine + 339 ADP + 18 L-aspartate + 24 L-glycine + 22 L-arginine + 10 L-asparagine + 8 L-serine + L-cysteine + 10 L-histidine + 16 L-isoleucine + 12 L-proline + 14 L-threonine + L-tryptophan + 9 L-tyrosine + 25 L-leucine + 27 L-lysine + 9 L-phenylalanine + 23 L-valine  (cytoplasm)

20820. YKL006W folding into c
   YKL006W_peptide => YKL006W_folding  (cytoplasm)

20821. YKL006W Misfolding
   YKL006W_folding => YKL006W_misfolding  (cytoplasm)

20822. YKL006W Misfolding
   YKL006W_misfolding => YKL006W_subunit  (cytoplasm)

20823. r_YKL006W_subunit_degradation
   179 H2O + 179 ATP + YKL006W_subunit => 179 H+ + 179 phosphate + 5 L-glutamate + 3 L-methionine + 22 L-alanine + 7 L-glutamine + 179 ADP + 4 L-aspartate + 7 L-glycine + 11 L-arginine + 2 L-asparagine + 7 L-serine + L-cysteine + 8 L-isoleucine + 4 L-proline + 7 L-threonine + 4 L-tryptophan + L-tyrosine + 11 L-leucine + 17 L-lysine + 3 L-phenylalanine + 15 L-valine  (cytoplasm)

20824. YKL143W folding into c
   YKL143W_peptide => YKL143W_folding  (cytoplasm)

20825. YKL143W Misfolding
   YKL143W_folding => YKL143W_misfolding  (cytoplasm)

20826. YKL143W Misfolding
   YKL143W_misfolding => YKL143W_subunit  (cytoplasm)

20827. r_YKL143W_subunit_degradation
   601 H2O + 601 ATP + YKL143W_subunit => 601 H+ + 601 phosphate + 60 L-glutamate + 10 L-methionine + 24 L-alanine + 20 L-glutamine + 601 ADP + 53 L-aspartate + 20 L-glycine + 22 L-arginine + 26 L-asparagine + 37 L-serine + 7 L-histidine + 19 L-isoleucine + 16 L-proline + 13 L-threonine + L-tryptophan + 16 L-tyrosine + 32 L-leucine + 44 L-lysine + 19 L-phenylalanine + 25 L-valine  (cytoplasm)

20828. YKL145W folding into c
   YKL145W_peptide => YKL145W_folding  (cytoplasm)

20829. YKL145W Misfolding
   YKL145W_folding => YKL145W_misfolding  (cytoplasm)

20830. YKL145W Misfolding
   YKL145W_misfolding => YKL145W_subunit  (cytoplasm)

20831. r_YKL145W_subunit_degradation
   607 H2O + 607 ATP + YKL145W_subunit => 607 H+ + 607 phosphate + 38 L-glutamate + 13 L-methionine + 32 L-alanine + 12 L-glutamine + 607 ADP + 40 L-aspartate + 36 L-glycine + 33 L-arginine + 19 L-asparagine + 26 L-serine + 6 L-cysteine + 3 L-histidine + 29 L-isoleucine + 26 L-proline + 26 L-threonine + 3 L-tryptophan + 11 L-tyrosine + 35 L-leucine + 36 L-lysine + 14 L-phenylalanine + 30 L-valine  (cytoplasm)

20832. YKL156W folding into c
   YKL156W_peptide => YKL156W_folding  (cytoplasm)

20833. YKL156W Misfolding
   YKL156W_folding => YKL156W_misfolding  (cytoplasm)

20834. YKL156W Misfolding
   YKL156W_misfolding => YKL156W_subunit  (cytoplasm)

20835. r_YKL156W_subunit_degradation
   106 H2O + 106 ATP + YKL156W_subunit => 106 H+ + 106 phosphate + 3 L-glutamate + 2 L-methionine + 6 L-alanine + 3 L-glutamine + 106 ADP + 2 L-aspartate + 5 L-glycine + 4 L-arginine + L-asparagine + 7 L-serine + 5 L-cysteine + 3 L-histidine + 2 L-isoleucine + 4 L-proline + 10 L-threonine + L-tyrosine + 9 L-leucine + 7 L-lysine + 3 L-phenylalanine + 6 L-valine  (cytoplasm)

20836. YKL180W folding into c
   YKL180W_peptide => YKL180W_folding  (cytoplasm)

20837. YKL180W Misfolding
   YKL180W_folding => YKL180W_misfolding  (cytoplasm)

20838. YKL180W Misfolding
   YKL180W_misfolding => YKL180W_subunit  (cytoplasm)

20839. r_YKL180W_subunit_degradation
   239 H2O + 239 ATP + YKL180W_subunit => 239 H+ + 239 phosphate + 11 L-glutamate + 2 L-methionine + 28 L-alanine + 12 L-glutamine + 239 ADP + 2 L-aspartate + 10 L-glycine + 19 L-arginine + 8 L-asparagine + 13 L-serine + 4 L-histidine + 8 L-isoleucine + 5 L-proline + 11 L-threonine + 2 L-tryptophan + 6 L-tyrosine + 10 L-leucine + 17 L-lysine + 5 L-phenylalanine + 12 L-valine  (cytoplasm)

20840. YKR057W folding into c
   YKR057W_peptide => YKR057W_folding  (cytoplasm)

20841. YKR057W Misfolding
   YKR057W_folding => YKR057W_misfolding  (cytoplasm)

20842. YKR057W Misfolding
   YKR057W_misfolding => YKR057W_subunit  (cytoplasm)

20843. r_YKR057W_subunit_degradation
   113 H2O + 113 ATP + YKR057W_subunit => 113 H+ + 113 phosphate + 6 L-glutamate + 2 L-methionine + 7 L-alanine + 3 L-glutamine + 113 ADP + 7 L-aspartate + 6 L-glycine + 7 L-arginine + 6 L-asparagine + 8 L-serine + L-cysteine + L-histidine + 4 L-isoleucine + 2 L-proline + 2 L-threonine + L-tryptophan + 5 L-tyrosine + 7 L-leucine + 5 L-lysine + 8 L-valine  (cytoplasm)

20844. YLL024C_Post_translation_PSTA_sec_RAC_complex
   YLL024C_peptide => YLL024C_translocate_1  (cytoplasm)

20845. YLL024C_Post_translation_PSTA_sec_Ssa1_Ydj1_Snl1_complex
   H2O + ATP + YLL024C_translocate_1 => H+ + phosphate + ADP + YLL024C_translocate_2  (cytoplasm)

20846. YLL024C_Post_translation_PSTA_sec_SEC61SEC63C_complex
   YLL024C_translocate_2 => YLL024C_translocate_3  (cytoplasm)

20847. YLL045C folding into c
   YLL045C_peptide => YLL045C_folding  (cytoplasm)

20848. YLL045C Misfolding
   YLL045C_folding => YLL045C_misfolding  (cytoplasm)

20849. YLL045C Misfolding
   YLL045C_misfolding => YLL045C_subunit  (cytoplasm)

20850. r_YLL045C_subunit_degradation
   332 H2O + 332 ATP + YLL045C_subunit => 332 H+ + 332 phosphate + 13 L-glutamate + 4 L-methionine + 35 L-alanine + 9 L-glutamine + 332 ADP + 10 L-aspartate + 13 L-glycine + 11 L-arginine + 12 L-asparagine + 12 L-serine + L-cysteine + 3 L-histidine + 12 L-isoleucine + 15 L-proline + 14 L-threonine + 2 L-tryptophan + 8 L-tyrosine + 21 L-leucine + 37 L-lysine + 7 L-phenylalanine + 18 L-valine  (cytoplasm)

20851. YLR009W folding into c
   YLR009W_peptide => YLR009W_folding  (cytoplasm)

20852. YLR009W Misfolding
   YLR009W_folding => YLR009W_misfolding  (cytoplasm)

20853. YLR009W Misfolding
   YLR009W_misfolding => YLR009W_subunit  (cytoplasm)

20854. r_YLR009W_subunit_degradation
   258 H2O + 258 ATP + YLR009W_subunit => 258 H+ + 258 phosphate + 29 L-glutamate + 6 L-methionine + 15 L-alanine + 8 L-glutamine + 258 ADP + 7 L-aspartate + 4 L-glycine + 26 L-arginine + 9 L-asparagine + 9 L-serine + 5 L-cysteine + 3 L-histidine + 9 L-isoleucine + 5 L-proline + 6 L-threonine + L-tryptophan + 4 L-tyrosine + 13 L-leucine + 23 L-lysine + 10 L-phenylalanine + 8 L-valine  (cytoplasm)

20855. YLR022C folding into c
   YLR022C_peptide => YLR022C_folding  (cytoplasm)

20856. YLR022C Misfolding
   YLR022C_folding => YLR022C_misfolding  (cytoplasm)

20857. YLR022C Misfolding
   YLR022C_misfolding => YLR022C_subunit  (cytoplasm)

20858. r_YLR022C_subunit_degradation
   325 H2O + 325 ATP + YLR022C_subunit => 325 H+ + 325 phosphate + 17 L-glutamate + 10 L-methionine + 12 L-alanine + 14 L-glutamine + 325 ADP + 12 L-aspartate + 8 L-glycine + 9 L-arginine + 14 L-asparagine + 14 L-serine + 5 L-cysteine + 4 L-histidine + 21 L-isoleucine + 14 L-proline + 12 L-threonine + L-tryptophan + 4 L-tyrosine + 24 L-leucine + 30 L-lysine + 4 L-phenylalanine + 22 L-valine  (cytoplasm)

20859. YLR029C folding into c
   YLR029C_peptide => YLR029C_folding  (cytoplasm)

20860. YLR029C Misfolding
   YLR029C_folding => YLR029C_misfolding  (cytoplasm)

20861. YLR029C Misfolding
   YLR029C_misfolding => YLR029C_subunit  (cytoplasm)

20862. r_YLR029C_subunit_degradation
   265 H2O + 265 ATP + YLR029C_subunit => 265 H+ + 265 phosphate + 8 L-glutamate + 2 L-methionine + 15 L-alanine + 10 L-glutamine + 265 ADP + 6 L-aspartate + 13 L-glycine + 33 L-arginine + 12 L-asparagine + 6 L-serine + L-cysteine + 5 L-histidine + 6 L-isoleucine + 7 L-proline + 10 L-threonine + 5 L-tryptophan + 12 L-tyrosine + 13 L-leucine + 22 L-lysine + 4 L-phenylalanine + 15 L-valine  (cytoplasm)

20863. YLR048W folding into c
   YLR048W_peptide => YLR048W_folding  (cytoplasm)

20864. YLR048W Misfolding
   YLR048W_folding => YLR048W_misfolding  (cytoplasm)

20865. YLR048W Misfolding
   YLR048W_misfolding => YLR048W_subunit  (cytoplasm)

20866. r_YLR048W_subunit_degradation
   327 H2O + 327 ATP + YLR048W_subunit => 327 H+ + 327 phosphate + 27 L-glutamate + 3 L-methionine + 32 L-alanine + 8 L-glutamine + 327 ADP + 12 L-aspartate + 12 L-glycine + 15 L-arginine + 12 L-asparagine + 10 L-serine + L-cysteine + 5 L-histidine + 15 L-isoleucine + 16 L-proline + 15 L-threonine + 5 L-tryptophan + 7 L-tyrosine + 20 L-leucine + 7 L-lysine + 8 L-phenylalanine + 23 L-valine  (cytoplasm)

20867. YLR061W folding into c
   YLR061W_peptide => YLR061W_folding  (cytoplasm)

20868. YLR061W Misfolding
   YLR061W_folding => YLR061W_misfolding  (cytoplasm)

20869. YLR061W Misfolding
   YLR061W_misfolding => YLR061W_subunit  (cytoplasm)

20870. r_YLR061W_subunit_degradation
   157 H2O + 157 ATP + YLR061W_subunit => 157 H+ + 157 phosphate + 11 L-glutamate + 2 L-methionine + 8 L-alanine + 3 L-glutamine + 157 ADP + 7 L-aspartate + 6 L-glycine + 4 L-arginine + 6 L-asparagine + 7 L-serine + L-histidine + 4 L-isoleucine + 4 L-proline + 13 L-threonine + L-tryptophan + 7 L-tyrosine + 7 L-leucine + 13 L-lysine + 5 L-phenylalanine + 13 L-valine  (cytoplasm)

20871. YLR074C folding into c
   YLR074C_peptide => YLR074C_folding  (cytoplasm)

20872. YLR074C Misfolding
   YLR074C_folding => YLR074C_misfolding  (cytoplasm)

20873. YLR074C Misfolding
   YLR074C_misfolding => YLR074C_subunit  (cytoplasm)

20874. r_YLR074C_subunit_degradation
   215 H2O + 215 ATP + YLR074C_subunit => 215 H+ + 215 phosphate + 14 L-glutamate + 3 L-methionine + 18 L-alanine + 6 L-glutamine + 215 ADP + 7 L-aspartate + 7 L-glycine + 9 L-arginine + 8 L-asparagine + 10 L-serine + 2 L-cysteine + 5 L-histidine + 4 L-isoleucine + 6 L-proline + 16 L-threonine + L-tryptophan + 7 L-tyrosine + 17 L-leucine + 16 L-lysine + L-phenylalanine + 10 L-valine  (cytoplasm)

20875. YLR075W folding into c
   YLR075W_peptide => YLR075W_folding  (cytoplasm)

20876. YLR075W Misfolding
   YLR075W_folding => YLR075W_misfolding  (cytoplasm)

20877. YLR075W Misfolding
   YLR075W_misfolding => YLR075W_subunit  (cytoplasm)

20878. r_YLR075W_subunit_degradation
   287 H2O + 287 ATP + YLR075W_subunit => 287 H+ + 287 phosphate + 12 L-glutamate + 5 L-methionine + 20 L-alanine + 8 L-glutamine + 287 ADP + 11 L-aspartate + 14 L-glycine + 22 L-arginine + 9 L-asparagine + 12 L-serine + 4 L-cysteine + 5 L-histidine + 10 L-isoleucine + 10 L-proline + 5 L-threonine + 2 L-tryptophan + 9 L-tyrosine + 17 L-leucine + 22 L-lysine + 10 L-phenylalanine + 15 L-valine  (cytoplasm)

20879. YLR185W folding into c
   YLR185W_peptide => YLR185W_folding  (cytoplasm)

20880. YLR185W Misfolding
   YLR185W_folding => YLR185W_misfolding  (cytoplasm)

20881. YLR185W Misfolding
   YLR185W_misfolding => YLR185W_subunit  (cytoplasm)

20882. r_YLR185W_subunit_degradation
   114 H2O + 114 ATP + YLR185W_subunit => 114 H+ + 114 phosphate + 3 L-methionine + 7 L-alanine + 2 L-glutamine + 114 ADP + 10 L-glycine + 11 L-arginine + 4 L-asparagine + 10 L-serine + 4 L-cysteine + 5 L-histidine + 2 L-proline + 8 L-threonine + L-tryptophan + 3 L-tyrosine + 2 L-leucine + 11 L-lysine + 4 L-phenylalanine + 2 L-valine  (cytoplasm)

20883. YLR264W folding into c
   YLR264W_peptide => YLR264W_folding  (cytoplasm)

20884. YLR264W Misfolding
   YLR264W_folding => YLR264W_misfolding  (cytoplasm)

20885. YLR264W Misfolding
   YLR264W_misfolding => YLR264W_subunit  (cytoplasm)

20886. r_YLR264W_subunit_degradation
   87 H2O + 87 ATP + YLR264W_subunit => 87 H+ + 87 phosphate + 6 L-glutamate + 3 L-methionine + 2 L-alanine + L-glutamine + 87 ADP + 3 L-aspartate + 5 L-glycine + 10 L-arginine + 2 L-asparagine + 4 L-serine + 3 L-isoleucine + 2 L-proline + 6 L-threonine + 6 L-leucine + 4 L-lysine + L-phenylalanine + 10 L-valine  (cytoplasm)

20887. YLR287C_A folding into c
   YLR287C_A_peptide => YLR287C_A_folding  (cytoplasm)

20888. YLR287C_A Misfolding
   YLR287C_A_folding => YLR287C_A_misfolding  (cytoplasm)

20889. YLR287C_A Misfolding
   YLR287C_A_misfolding => YLR287C_A_subunit  (cytoplasm)

20890. r_YLR287C_A_subunit_degradation
   81 H2O + 81 ATP + YLR287C_A_subunit => 81 H+ + 81 phosphate + 2 L-glutamate + 3 L-methionine + 4 L-alanine + 2 L-glutamine + 81 ADP + 5 L-glycine + 7 L-arginine + 3 L-asparagine + 3 L-serine + L-histidine + 5 L-proline + 4 L-threonine + 2 L-tyrosine + 4 L-leucine + 11 L-lysine + L-phenylalanine + 7 L-valine  (cytoplasm)

20891. YLR325C folding into c
   YLR325C_peptide => YLR325C_folding  (cytoplasm)

20892. YLR325C Misfolding
   YLR325C_folding => YLR325C_misfolding  (cytoplasm)

20893. YLR325C Misfolding
   YLR325C_misfolding => YLR325C_subunit  (cytoplasm)

20894. r_YLR325C_subunit_degradation
   101 H2O + 101 ATP + YLR325C_subunit => 101 H+ + 101 phosphate + 2 L-glutamate + 2 L-methionine + 6 L-alanine + 3 L-glutamine + 101 ADP + 3 L-aspartate + 3 L-glycine + 6 L-arginine + 4 L-asparagine + 4 L-serine + 5 L-isoleucine + 3 L-proline + 7 L-threonine + L-tyrosine + 9 L-leucine + 13 L-lysine + 3 L-phenylalanine + 5 L-valine  (cytoplasm)

20895. YLR333C folding into c
   YLR333C_peptide => YLR333C_folding  (cytoplasm)

20896. YLR333C Misfolding
   YLR333C_folding => YLR333C_misfolding  (cytoplasm)

20897. YLR333C Misfolding
   YLR333C_misfolding => YLR333C_subunit  (cytoplasm)

20898. r_YLR333C_subunit_degradation
   140 H2O + 140 ATP + YLR333C_subunit => 140 H+ + 140 phosphate + 5 L-glutamate + 3 L-methionine + 15 L-alanine + 5 L-glutamine + 140 ADP + 4 L-aspartate + 5 L-glycine + 7 L-arginine + 10 L-serine + 3 L-histidine + 8 L-isoleucine + 4 L-proline + 2 L-threonine + L-tryptophan + 4 L-tyrosine + 9 L-leucine + 18 L-lysine + 6 L-valine  (cytoplasm)

20899. YLR340W folding into c
   YLR340W_peptide => YLR340W_folding  (cytoplasm)

20900. YLR340W Misfolding
   YLR340W_folding => YLR340W_misfolding  (cytoplasm)

20901. YLR340W Misfolding
   YLR340W_misfolding => YLR340W_subunit  (cytoplasm)

20902. r_YLR340W_subunit_degradation
   405 H2O + 405 ATP + YLR340W_subunit => 405 H+ + 405 phosphate + 27 L-glutamate + 7 L-methionine + 36 L-alanine + 6 L-glutamine + 405 ADP + 17 L-aspartate + 22 L-glycine + 13 L-arginine + 14 L-asparagine + 22 L-serine + 4 L-histidine + 18 L-isoleucine + 15 L-proline + 14 L-threonine + L-tryptophan + 9 L-tyrosine + 25 L-leucine + 15 L-lysine + 15 L-phenylalanine + 33 L-valine  (cytoplasm)

20903. YLR344W folding into c
   YLR344W_peptide => YLR344W_folding  (cytoplasm)

20904. YLR344W Misfolding
   YLR344W_folding => YLR344W_misfolding  (cytoplasm)

20905. YLR344W Misfolding
   YLR344W_misfolding => YLR344W_subunit  (cytoplasm)

20906. r_YLR344W_subunit_degradation
   165 H2O + 165 ATP + YLR344W_subunit => 165 H+ + 165 phosphate + 5 L-glutamate + 2 L-methionine + 10 L-alanine + 6 L-glutamine + 165 ADP + 7 L-aspartate + 7 L-glycine + 12 L-arginine + 2 L-asparagine + 12 L-serine + 2 L-histidine + 6 L-isoleucine + 5 L-proline + 3 L-threonine + 3 L-tyrosine + 14 L-leucine + 18 L-lysine + 2 L-phenylalanine + 12 L-valine  (cytoplasm)

20907. YLR367W folding into c
   YLR367W_peptide => YLR367W_folding  (cytoplasm)

20908. YLR367W Misfolding
   YLR367W_folding => YLR367W_misfolding  (cytoplasm)

20909. YLR367W Misfolding
   YLR367W_misfolding => YLR367W_subunit  (cytoplasm)

20910. r_YLR367W_subunit_degradation
   169 H2O + 169 ATP + YLR367W_subunit => 169 H+ + 169 phosphate + 6 L-glutamate + 4 L-methionine + 8 L-alanine + 5 L-glutamine + 169 ADP + 5 L-aspartate + 11 L-glycine + 9 L-arginine + 7 L-asparagine + 8 L-serine + L-cysteine + 4 L-histidine + 12 L-isoleucine + 3 L-proline + 5 L-threonine + L-tryptophan + 4 L-tyrosine + 11 L-leucine + 11 L-lysine + 5 L-phenylalanine + 11 L-valine  (cytoplasm)

20911. YLR387C folding into c
   YLR387C_peptide => YLR387C_folding  (cytoplasm)

20912. YLR387C Misfolding
   YLR387C_folding => YLR387C_misfolding  (cytoplasm)

20913. YLR387C Misfolding
   YLR387C_misfolding => YLR387C_subunit  (cytoplasm)

20914. r_YLR387C_subunit_degradation
   561 H2O + 561 ATP + YLR387C_subunit => 561 H+ + 561 phosphate + 37 L-glutamate + 10 L-methionine + 19 L-alanine + 22 L-glutamine + 561 ADP + 25 L-aspartate + 21 L-glycine + 28 L-arginine + 30 L-asparagine + 35 L-serine + 9 L-cysteine + 11 L-histidine + 26 L-isoleucine + 15 L-proline + 27 L-threonine + L-tryptophan + 17 L-tyrosine + 32 L-leucine + 35 L-lysine + 15 L-phenylalanine + 18 L-valine  (cytoplasm)

20915. YLR388W folding into c
   YLR388W_peptide => YLR388W_folding  (cytoplasm)

20916. YLR388W Misfolding
   YLR388W_folding => YLR388W_misfolding  (cytoplasm)

20917. YLR388W Misfolding
   YLR388W_misfolding => YLR388W_subunit  (cytoplasm)

20918. r_YLR388W_subunit_degradation
   72 H2O + 72 ATP + YLR388W_subunit => 72 H+ + 72 phosphate + 2 L-glutamate + 2 L-methionine + 2 L-alanine + 2 L-glutamine + 72 ADP + L-aspartate + 5 L-glycine + 8 L-arginine + 4 L-asparagine + 4 L-serine + 4 L-cysteine + 3 L-histidine + 3 L-isoleucine + L-proline + L-threonine + L-tryptophan + 2 L-tyrosine + 2 L-leucine + 4 L-lysine + 4 L-phenylalanine + 2 L-valine  (cytoplasm)

20919. YLR397C folding into c
   YLR397C_peptide => YLR397C_folding  (cytoplasm)

20920. YLR397C Misfolding
   YLR397C_folding => YLR397C_misfolding  (cytoplasm)

20921. YLR397C Misfolding
   YLR397C_misfolding => YLR397C_subunit  (cytoplasm)

20922. r_YLR397C_subunit_degradation
   1014 H2O + 1014 ATP + YLR397C_subunit => 1014 H+ + 1014 phosphate + 57 L-glutamate + 19 L-methionine + 66 L-alanine + 15 L-glutamine + 1014 ADP + 49 L-aspartate + 57 L-glycine + 38 L-arginine + 28 L-asparagine + 69 L-serine + 7 L-cysteine + 14 L-histidine + 57 L-isoleucine + 42 L-proline + 41 L-threonine + L-tryptophan + 18 L-tyrosine + 73 L-leucine + 51 L-lysine + 27 L-phenylalanine + 52 L-valine  (cytoplasm)

20923. YLR406C folding into c
   YLR406C_peptide => YLR406C_folding  (cytoplasm)

20924. YLR406C Misfolding
   YLR406C_folding => YLR406C_misfolding  (cytoplasm)

20925. YLR406C Misfolding
   YLR406C_misfolding => YLR406C_subunit  (cytoplasm)

20926. r_YLR406C_subunit_degradation
   146 H2O + 146 ATP + YLR406C_subunit => 146 H+ + 146 phosphate + 11 L-glutamate + 3 L-methionine + 10 L-alanine + 2 L-glutamine + 146 ADP + 4 L-aspartate + 6 L-glycine + 11 L-arginine + 4 L-asparagine + 4 L-serine + 3 L-histidine + 4 L-isoleucine + 4 L-proline + 4 L-threonine + L-tryptophan + 3 L-tyrosine + 11 L-leucine + 13 L-lysine + 3 L-phenylalanine + 13 L-valine  (cytoplasm)

20927. YLR421C folding into c
   YLR421C_peptide => YLR421C_folding  (cytoplasm)

20928. YLR421C Misfolding
   YLR421C_folding => YLR421C_misfolding  (cytoplasm)

20929. YLR421C Misfolding
   YLR421C_misfolding => YLR421C_subunit  (cytoplasm)

20930. r_YLR421C_subunit_degradation
   202 H2O + 202 ATP + YLR421C_subunit => 202 H+ + 202 phosphate + 21 L-glutamate + 6 L-methionine + 4 L-alanine + 5 L-glutamine + 202 ADP + 9 L-aspartate + 8 L-glycine + 6 L-arginine + 10 L-asparagine + 17 L-serine + 2 L-cysteine + 11 L-isoleucine + 9 L-proline + 4 L-threonine + 4 L-tryptophan + 3 L-tyrosine + 11 L-leucine + 11 L-lysine + 7 L-phenylalanine + 9 L-valine  (cytoplasm)

20931. YLR441C folding into c
   YLR441C_peptide => YLR441C_folding  (cytoplasm)

20932. YLR441C Misfolding
   YLR441C_folding => YLR441C_misfolding  (cytoplasm)

20933. YLR441C Misfolding
   YLR441C_misfolding => YLR441C_subunit  (cytoplasm)

20934. r_YLR441C_subunit_degradation
   331 H2O + 331 ATP + YLR441C_subunit => 331 H+ + 331 phosphate + 16 L-glutamate + 5 L-methionine + 15 L-alanine + 11 L-glutamine + 331 ADP + 13 L-aspartate + 16 L-glycine + 15 L-arginine + 11 L-asparagine + 16 L-serine + L-cysteine + 6 L-histidine + 14 L-isoleucine + 5 L-proline + 17 L-threonine + 2 L-tryptophan + 2 L-tyrosine + 22 L-leucine + 34 L-lysine + 11 L-phenylalanine + 24 L-valine  (cytoplasm)

20935. YLR448W folding into c
   YLR448W_peptide => YLR448W_folding  (cytoplasm)

20936. YLR448W Misfolding
   YLR448W_folding => YLR448W_misfolding  (cytoplasm)

20937. YLR448W Misfolding
   YLR448W_misfolding => YLR448W_subunit  (cytoplasm)

20938. r_YLR448W_subunit_degradation
   228 H2O + 228 ATP + YLR448W_subunit => 228 H+ + 228 phosphate + 13 L-glutamate + 2 L-methionine + 14 L-alanine + 7 L-glutamine + 228 ADP + 5 L-aspartate + 7 L-glycine + 10 L-arginine + 7 L-asparagine + 7 L-serine + 2 L-histidine + 4 L-isoleucine + 10 L-proline + 11 L-threonine + L-tryptophan + 5 L-tyrosine + 20 L-leucine + 26 L-lysine + 7 L-phenylalanine + 19 L-valine  (cytoplasm)

20939. YML024W folding into c
   YML024W_peptide => YML024W_folding  (cytoplasm)

20940. YML024W Misfolding
   YML024W_folding => YML024W_misfolding  (cytoplasm)

20941. YML024W Misfolding
   YML024W_misfolding => YML024W_subunit  (cytoplasm)

20942. r_YML024W_subunit_degradation
   176 H2O + 176 ATP + YML024W_subunit => 176 H+ + 176 phosphate + 7 L-glutamate + 3 L-methionine + 6 L-alanine + 7 L-glutamine + 176 ADP + 7 L-aspartate + 6 L-glycine + 17 L-arginine + 6 L-asparagine + 10 L-serine + L-cysteine + L-histidine + 7 L-isoleucine + 4 L-proline + 8 L-threonine + 5 L-tyrosine + 15 L-leucine + 14 L-lysine + 2 L-phenylalanine + 11 L-valine  (cytoplasm)

20943. YML026C folding into c
   YML026C_peptide => YML026C_folding  (cytoplasm)

20944. YML026C Misfolding
   YML026C_folding => YML026C_misfolding  (cytoplasm)

20945. YML026C Misfolding
   YML026C_misfolding => YML026C_subunit  (cytoplasm)

20946. r_YML026C_subunit_degradation
   189 H2O + 189 ATP + YML026C_subunit => 189 H+ + 189 phosphate + 7 L-glutamate + 3 L-methionine + 7 L-alanine + 8 L-glutamine + 189 ADP + 8 L-aspartate + 10 L-glycine + 16 L-arginine + 9 L-asparagine + 4 L-serine + L-cysteine + 7 L-histidine + 10 L-isoleucine + 2 L-proline + 10 L-threonine + 2 L-tryptophan + 4 L-tyrosine + 15 L-leucine + 11 L-lysine + 3 L-phenylalanine + 10 L-valine  (cytoplasm)

20947. YML063W folding into c
   YML063W_peptide => YML063W_folding  (cytoplasm)

20948. YML063W Misfolding
   YML063W_folding => YML063W_misfolding  (cytoplasm)

20949. YML063W Misfolding
   YML063W_misfolding => YML063W_subunit  (cytoplasm)

20950. r_YML063W_subunit_degradation
   331 H2O + 331 ATP + YML063W_subunit => 331 H+ + 331 phosphate + 16 L-glutamate + 5 L-methionine + 15 L-alanine + 10 L-glutamine + 331 ADP + 13 L-aspartate + 15 L-glycine + 16 L-arginine + 13 L-asparagine + 16 L-serine + L-cysteine + 6 L-histidine + 13 L-isoleucine + 5 L-proline + 16 L-threonine + 2 L-tryptophan + 2 L-tyrosine + 23 L-leucine + 33 L-lysine + 11 L-phenylalanine + 25 L-valine  (cytoplasm)

20951. YML073C folding into c
   YML073C_peptide => YML073C_folding  (cytoplasm)

20952. YML073C Misfolding
   YML073C_folding => YML073C_misfolding  (cytoplasm)

20953. YML073C Misfolding
   YML073C_misfolding => YML073C_subunit  (cytoplasm)

20954. r_YML073C_subunit_degradation
   228 H2O + 228 ATP + YML073C_subunit => 228 H+ + 228 phosphate + 13 L-glutamate + 3 L-methionine + 16 L-alanine + 6 L-glutamine + 228 ADP + 5 L-aspartate + 7 L-glycine + 10 L-arginine + 8 L-asparagine + 9 L-serine + 2 L-histidine + 6 L-isoleucine + 9 L-proline + 7 L-threonine + L-tryptophan + 5 L-tyrosine + 19 L-leucine + 27 L-lysine + 7 L-phenylalanine + 17 L-valine  (cytoplasm)

20955. YML092C folding into c
   YML092C_peptide => YML092C_folding  (cytoplasm)

20956. YML092C Misfolding
   YML092C_folding => YML092C_misfolding  (cytoplasm)

20957. YML092C Misfolding
   YML092C_misfolding => YML092C_subunit  (cytoplasm)

20958. r_YML092C_subunit_degradation
   325 H2O + 325 ATP + YML092C_subunit => 325 H+ + 325 phosphate + 17 L-glutamate + 5 L-methionine + 18 L-alanine + 6 L-glutamine + 325 ADP + 14 L-aspartate + 23 L-glycine + 9 L-arginine + 6 L-asparagine + 23 L-serine + 3 L-histidine + 15 L-isoleucine + 12 L-proline + 19 L-threonine + 2 L-tryptophan + 10 L-tyrosine + 26 L-leucine + 18 L-lysine + 9 L-phenylalanine + 16 L-valine  (cytoplasm)

20959. YMR116C folding into c
   YMR116C_peptide => YMR116C_folding  (cytoplasm)

20960. YMR116C Misfolding
   YMR116C_folding => YMR116C_misfolding  (cytoplasm)

20961. YMR116C Misfolding
   YMR116C_misfolding => YMR116C_subunit  (cytoplasm)

20962. r_YMR116C_subunit_degradation
   414 H2O + 414 ATP + YMR116C_subunit => 414 H+ + 414 phosphate + 9 L-glutamate + 8 L-methionine + 35 L-alanine + 12 L-glutamine + 414 ADP + 25 L-aspartate + 22 L-glycine + 10 L-arginine + 15 L-asparagine + 28 L-serine + 2 L-cysteine + 7 L-histidine + 16 L-isoleucine + 8 L-proline + 23 L-threonine + 11 L-tryptophan + 7 L-tyrosine + 29 L-leucine + 19 L-lysine + 10 L-phenylalanine + 24 L-valine  (cytoplasm)

20963. YMR121C folding into c
   YMR121C_peptide => YMR121C_folding  (cytoplasm)

20964. YMR121C Misfolding
   YMR121C_folding => YMR121C_misfolding  (cytoplasm)

20965. YMR121C Misfolding
   YMR121C_misfolding => YMR121C_subunit  (cytoplasm)

20966. r_YMR121C_subunit_degradation
   265 H2O + 265 ATP + YMR121C_subunit => 265 H+ + 265 phosphate + 9 L-glutamate + 2 L-methionine + 15 L-alanine + 9 L-glutamine + 265 ADP + 5 L-aspartate + 13 L-glycine + 33 L-arginine + 13 L-asparagine + 6 L-serine + L-cysteine + 5 L-histidine + 6 L-isoleucine + 7 L-proline + 10 L-threonine + 5 L-tryptophan + 12 L-tyrosine + 13 L-leucine + 22 L-lysine + 4 L-phenylalanine + 15 L-valine  (cytoplasm)

20967. YMR142C folding into c
   YMR142C_peptide => YMR142C_folding  (cytoplasm)

20968. YMR142C Misfolding
   YMR142C_folding => YMR142C_misfolding  (cytoplasm)

20969. YMR142C Misfolding
   YMR142C_misfolding => YMR142C_subunit  (cytoplasm)

20970. r_YMR142C_subunit_degradation
   258 H2O + 258 ATP + YMR142C_subunit => 258 H+ + 258 phosphate + 14 L-glutamate + 2 L-methionine + 33 L-alanine + 9 L-glutamine + 258 ADP + 7 L-aspartate + 8 L-glycine + 26 L-arginine + 8 L-asparagine + 6 L-serine + 4 L-histidine + 10 L-isoleucine + 9 L-proline + 7 L-threonine + L-tryptophan + 3 L-tyrosine + 11 L-leucine + 20 L-lysine + 8 L-phenylalanine + 14 L-valine  (cytoplasm)

20971. YMR143W folding into c
   YMR143W_peptide => YMR143W_folding  (cytoplasm)

20972. YMR143W Misfolding
   YMR143W_folding => YMR143W_misfolding  (cytoplasm)

20973. YMR143W Misfolding
   YMR143W_misfolding => YMR143W_subunit  (cytoplasm)

20974. r_YMR143W_subunit_degradation
   185 H2O + 185 ATP + YMR143W_subunit => 185 H+ + 185 phosphate + 6 L-glutamate + 2 L-methionine + 12 L-alanine + 6 L-glutamine + 185 ADP + 5 L-aspartate + 12 L-glycine + 10 L-arginine + 3 L-asparagine + 11 L-serine + 3 L-histidine + 8 L-isoleucine + 6 L-proline + 6 L-threonine + 6 L-tyrosine + 11 L-leucine + 17 L-lysine + 6 L-phenylalanine + 14 L-valine  (cytoplasm)

20975. YMR194W folding into c
   YMR194W_peptide => YMR194W_folding  (cytoplasm)

20976. YMR194W Misfolding
   YMR194W_folding => YMR194W_misfolding  (cytoplasm)

20977. YMR194W Misfolding
   YMR194W_misfolding => YMR194W_subunit  (cytoplasm)

20978. r_YMR194W_subunit_degradation
   130 H2O + 130 ATP + YMR194W_subunit => 130 H+ + 130 phosphate + 5 L-glutamate + 4 L-methionine + 11 L-alanine + 130 ADP + L-aspartate + 7 L-glycine + 12 L-arginine + 5 L-asparagine + 8 L-serine + L-histidine + 8 L-isoleucine + 3 L-proline + 6 L-threonine + 2 L-tyrosine + 6 L-leucine + 14 L-lysine + 2 L-phenylalanine + 6 L-valine  (cytoplasm)

20979. YMR230W folding into c
   YMR230W_peptide => YMR230W_folding  (cytoplasm)

20980. YMR230W Misfolding
   YMR230W_folding => YMR230W_misfolding  (cytoplasm)

20981. YMR230W Misfolding
   YMR230W_misfolding => YMR230W_subunit  (cytoplasm)

20982. r_YMR230W_subunit_degradation
   136 H2O + 136 ATP + YMR230W_subunit => 136 H+ + 136 phosphate + 10 L-glutamate + 3 L-methionine + 3 L-alanine + 10 L-glutamine + 136 ADP + 2 L-aspartate + 4 L-glycine + 6 L-arginine + 5 L-asparagine + 4 L-serine + 3 L-histidine + 5 L-isoleucine + 5 L-proline + 6 L-threonine + L-tryptophan + 11 L-tyrosine + 9 L-leucine + 9 L-lysine + 3 L-phenylalanine + 7 L-valine  (cytoplasm)

20983. YMR242C folding into c
   YMR242C_peptide => YMR242C_folding  (cytoplasm)

20984. YMR242C Misfolding
   YMR242C_folding => YMR242C_misfolding  (cytoplasm)

20985. YMR242C Misfolding
   YMR242C_misfolding => YMR242C_subunit  (cytoplasm)

20986. r_YMR242C_subunit_degradation
   223 H2O + 223 ATP + YMR242C_subunit => 223 H+ + 223 phosphate + 10 L-glutamate + 5 L-methionine + 12 L-alanine + 7 L-glutamine + 223 ADP + 5 L-aspartate + 4 L-glycine + 16 L-arginine + 5 L-asparagine + 12 L-serine + 7 L-histidine + 10 L-isoleucine + 7 L-proline + 9 L-threonine + 2 L-tryptophan + 9 L-tyrosine + 9 L-leucine + 19 L-lysine + 10 L-phenylalanine + 15 L-valine  (cytoplasm)

20987. YMR285C folding into c
   YMR285C_peptide => YMR285C_folding  (cytoplasm)

20988. YMR285C Misfolding
   YMR285C_folding => YMR285C_misfolding  (cytoplasm)

20989. YMR285C Misfolding
   YMR285C_misfolding => YMR285C_subunit  (cytoplasm)

20990. r_YMR285C_subunit_degradation
   669 H2O + 669 ATP + YMR285C_subunit => 669 H+ + 669 phosphate + 39 L-glutamate + 15 L-methionine + 23 L-alanine + 21 L-glutamine + 669 ADP + 35 L-aspartate + 30 L-glycine + 26 L-arginine + 26 L-asparagine + 33 L-serine + 10 L-cysteine + 19 L-histidine + 18 L-isoleucine + 24 L-proline + 21 L-threonine + 8 L-tryptophan + 19 L-tyrosine + 42 L-leucine + 50 L-lysine + 24 L-phenylalanine + 33 L-valine  (cytoplasm)

20991. YMR314W folding into c
   YMR314W_peptide => YMR314W_folding  (cytoplasm)

20992. YMR314W Misfolding
   YMR314W_folding => YMR314W_misfolding  (cytoplasm)

20993. YMR314W Misfolding
   YMR314W_misfolding => YMR314W_subunit  (cytoplasm)

20994. r_YMR314W_subunit_degradation
   304 H2O + 304 ATP + YMR314W_subunit => 304 H+ + 304 phosphate + 12 L-glutamate + 3 L-methionine + 20 L-alanine + 10 L-glutamine + 304 ADP + 14 L-aspartate + 21 L-glycine + 12 L-arginine + 11 L-asparagine + 17 L-serine + 3 L-cysteine + 4 L-histidine + 14 L-isoleucine + 6 L-proline + 14 L-threonine + 12 L-tyrosine + 26 L-leucine + 14 L-lysine + 7 L-phenylalanine + 15 L-valine  (cytoplasm)

20995. YNL067W folding into c
   YNL067W_peptide => YNL067W_folding  (cytoplasm)

20996. YNL067W Misfolding
   YNL067W_folding => YNL067W_misfolding  (cytoplasm)

20997. YNL067W Misfolding
   YNL067W_misfolding => YNL067W_subunit  (cytoplasm)